Cardiolipin Biosynthesis CL(i-12:0/a-25:0/i-22:0/i-14:0)[rac] (SMP0372269)

Organism: Homo sapiens
Category: Metabolite Pathway / Metabolic

Summary:
Cardiolipin (CL) is an important component of the inner mitochondrial membrane where it constitutes about 20% of the total lipid composition. It is essential for the optimal function of numerous enzymes that are involved in mitochondrial energy metabolism (Wikipedia). Cardiolipin biosynthesis occurs mainly in the mitochondria, but there also exists an alternative synthesis route for CDP-diacylglycerol that takes place in the endoplasmic reticulum. This second route may supplement this pathway. All membrane-localized enzymes are coloured dark green in the image. First, dihydroxyacetone phosphate (or glycerone phosphate) from glycolysis is used by the cytosolic enzyme glycerol-3-phosphate dehydrogenase [NAD(+)] to synthesize sn-glycerol 3-phosphate. Second, the mitochondrial outer membrane enzyme glycerol-3-phosphate acyltransferase esterifies an acyl-group to the sn-1 position of sn-glycerol 3-phosphate to form 1-acyl-sn-glycerol 3-phosphate (lysophosphatidic acid or LPA). Third, the enzyme 1-acyl-sn-glycerol-3-phosphate acyltransferase converts LPA into phosphatidic acid (PA or 1,2-diacyl-sn-glycerol 3-phosphate) by esterifying an acyl-group to the sn-2 position of the glycerol backbone. PA is then transferred to the inner mitochondrial membrane to continue cardiolipin synthesis. Fourth, magnesium-dependent phosphatidate cytidylyltransferase catalyzes the conversion of PA into CDP-diacylglycerol. Fifth, CDP-diacylglycerol--glycerol-3-phosphate 3-phosphatidyltransferase synthesizes phosphatidylglycerophosphate (PGP). Sixth, phosphatidylglycerophosphatase and protein-tyrosine phosphatase dephosphorylates PGP to form phosphatidylglycerol (PG). Last, cardiolipin synthase catalyzes the synthesis of cardiolipin by transferring a phosphatidyl group from a second CDP-diacylglycerol to PG. It requires a divalent metal cation cofactor.

Reactions among these elements:
1. Dihydroxyacetone phosphate + NADH => Glycerol 3-phosphate + NAD; catalyst: Glycerol-3-phosphate dehydrogenase [NAD(+)], cytoplasmic (GPD1)
2. Isododecanoyl-CoA + Glycerol 3-phosphate => Coenzyme A + LysoPA(i-12:0/0:0); catalyst: Glycerol-3-phosphate acyltransferase (GPAM)
3. LysoPA(i-12:0/0:0) + Anteisopentacosanoyl-CoA => PA(i-12:0/a-25:0) + Coenzyme A; catalyst: 1-Acyl-sn-glycerol-3-phosphate acyltransferase epsilon (AGPAT5)
4. Cytidine triphosphate + PA(i-12:0/a-25:0) => Pyrophosphate + CDP-DG(i-12:0/a-25:0); catalyst: Phosphatidate cytidylyltransferase 2 (CDS2)
5. CDP-DG(i-12:0/a-25:0) + Glycerol 3-phosphate => PGP(i-12:0/a-25:0) + Cytidine monophosphate; catalyst: CDP-diacylglycerol--glycerol-3-phosphate 3-phosphatidyltransferase, mitochondrial (PGS1)

Proteins:
Glycerol-3-phosphate dehydrogenase [NAD(+)], cytoplasmic (GPD1, P21695); 1-Acyl-sn-glycerol-3-phosphate acyltransferase epsilon (AGPAT5, Q9NUQ2); Phosphatidate cytidylyltransferase 2 (CDS2, O95674); CDP-diacylglycerol--glycerol-3-phosphate 3-phosphatidyltransferase, mitochondrial (PGS1, Q32NB8); Phosphatidylglycerophosphatase and protein-tyrosine phosphatase 1 (PTPMT1, Q8WUK0); Cardiolipin synthase (CRLS1, Q9UJA2); Glycerol-3-phosphate acyltransferase

Genes in the diagram:
GPAM

Metabolites:
Anteisopentacosanoyl-CoA; CDP-DG(i-12:0/a-25:0); CDP-DG(i-22:0/i-14:0); Coenzyme A; Cytidine monophosphate; Cytidine triphosphate; Dihydroxyacetone phosphate; Glycerol 3-phosphate; Hydrogen Ion; Isododecanoyl-CoA; LysoPA(i-12:0/0:0); NAD; NADH; PA(i-12:0/a-25:0); PG(16:0/16:0); PGP(i-12:0/a-25:0); Phosphate; Pyrophosphate; Water

References:
PMID 16678169, PMID 21173190, PMID 22409430, PMID 16460752, PMID 24549054, PMID 7772607, PMID 14702039, PMID 17974005